Organism: Pseudomonas aeruginosa PAO1
Source: PAMDB

Proteins
Glycerol-3-phosphate acyltransferase (plsB, PA3673)

Metabolites
Coenzyme A; Phosphate; Dihydroxyacetone phosphate; L-Serine; Water; NADP; NADPH; Pyrophosphate; Hydrogen Ion; PE(15:0/18:1(9Z)); Cytidine triphosphate; Cytidine monophosphate; PG(16:1(9Z)/18:1(9Z)); Glycerol 3-phosphate; Stearoyl-CoA; Ethanolamine

Pathway: phospholipid biosynthesis (CL(18:1(9Z)/15:0cyclo/16:1(9Z)/18:1(9Z)))